One subsystem of 1033743.3 (emmamglass/ProbioticsAndWomensHealth), a genome-scale metabolic model of Paenibacillus senegalensis JC66: 37 reactions.
The model file names no subsystems; reactions are grouped by the subsystem or pathway that their identifiers have in BiGG, VMH, KEGG or MetaCyc, so a group may be only a fragment of its pathway.

- H2O [extracellular] + L-Tyrosine [extracellular] + ATP [cytosol] -> ADP [cytosol] + Phosphate [cytosol] + H+ [cytosol] + L-Tyrosine [cytosol]. ATP phosphohydrolase (polar-amino-acid-importing) (EC 3.6.3.21), no gene assigned.
- Cytidine [extracellular] <-> Cytidine [cytosol]. cytidine transport via diffusion (extracellular to periplasm), no gene assigned.
- Ca2+ [extracellular] + H2O [extracellular] + ATP [cytosol] <-> Ca2+ [cytosol] + ADP [cytosol] + Phosphate [cytosol] + H+ [cytosol]. calcium efflux  via ABC system (EC 3.6.3.-, 3.6.3.8, 7.2.2.h), no gene assigned.
- 2 H+ [extracellular] + 2 L-Leucine [extracellular] <-> 2 H+ [cytosol] + 2 L-Leucine [cytosol]. Cotransport of L-leucine and H+, no gene assigned.
- L-Valine [extracellular] + H2O [extracellular] + ATP [cytosol] -> ADP [cytosol] + Phosphate [cytosol] + H+ [cytosol] + L-Valine [cytosol]. Nonpolar-Amino-Acid-Transporting Atpase (EC 3.6.3.22), no gene assigned.
- H2O [extracellular] + Phosphate [extracellular] + ATP [cytosol] -> ADP [cytosol] + 2 Phosphate [cytosol] + H+ [cytosol]. Phosphate-Transporting Atpase (EC 3.6.3.27, 3.A.1.7.-, 7.3.2.1), no gene assigned.
- Menaquinol 8 [extracellular] + Trithionate [extracellular] <-> Menaquinone 8 [cytosol] + Sulfite [cytosol] + H2S2O3 [cytosol]. Trithionate Reductase, no gene assigned.
- Adenosine [extracellular] <-> Adenosine [cytosol]. adenosine transport via diffusion (extracellular to periplasm), no gene assigned.
- H+ [extracellular] + Nitrite [extracellular] + 3 Menaquinol 8 [extracellular] -> 2 H2O [cytosol] + NH3 [cytosol] + 3 Menaquinone 8 [cytosol]. nitrite Reductase (Menaquinole-8, periplasm), no gene assigned.
- 2 NADPH [cytosol] + O2 [cytosol] + 14 H+ [cytosol] -> 2 H2O [extracellular] + 2 NADP [cytosol] + 12 H+ [extracellular]. Light_rxn_1, no gene assigned.
- Folate [extracellular] <-> Folate [cytosol]. Folate Transport (Plasma Membrane), no gene assigned.
- H2O [extracellular] + ATP [cytosol] + L-Tryptophan [extracellular] -> ADP [cytosol] + Phosphate [cytosol] + L-Tryptophan [cytosol] + H+ [cytosol]. Nonpolar-Amino-Acid-Transporting Atpase (EC 3.6.3.22), no gene assigned.
- BIOT [extracellular] + H2O [extracellular] + ATP [cytosol] -> ADP [cytosol] + Phosphate [cytosol] + H+ [cytosol] + BIOT [cytosol]. Biotin ABC transporter, no gene assigned.
- Nicotinamide [extracellular] <-> Nicotinamide [cytosol]. Nicotinamide Transport, no gene assigned.
- 2 Cl- [extracellular] + H+ [extracellular] <-> H+ [cytosol] + 2 Cl- [cytosol]. Chloride/Proton Antiport, no gene assigned.
- Sulfate [extracellular] + 2 Na+ [extracellular] <-> Sulfate [cytosol] + 2 Na+ [cytosol]. sulfate transport via sodium symport, no gene assigned.
- Thiamin [extracellular] + H2O [extracellular] + ATP [cytosol] -> ADP [cytosol] + Phosphate [cytosol] + H+ [cytosol] + Thiamin [cytosol]. Thiamine Transport Via Abc System (EC 7.6.2.p), no gene assigned.
- Citrulline [extracellular] <-> Citrulline [cytosol]. TRANS-RXN-227.cm, no gene assigned.
- L-Glutamate [extracellular] + L-Proline [extracellular] <-> L-Glutamate [cytosol] + L-Proline [cytosol]. -, no gene assigned.
- 2 L-Histidine [extracellular] + 2 H+ [extracellular] <-> 2 H+ [cytosol] + 2 L-Histidine [cytosol]. Cotransport of L-histidine and H+, no gene assigned.
- Co2+ [extracellular] + H2O [extracellular] + ATP [cytosol] <-> ADP [cytosol] + Phosphate [cytosol] + H+ [cytosol] + Co2+ [cytosol]. Rxnbwi-115367.Ce, no gene assigned.
- Riboflavin [extracellular] <-> Riboflavin [cytosol]. Riboflavin permease, no gene assigned.
- 2 L-Methionine [extracellular] + 2 H+ [extracellular] <-> 2 L-Methionine [cytosol] + 2 H+ [cytosol]. Cotransport of L-methionine and H+, no gene assigned.
- Mn2+ [extracellular] + H2O [extracellular] + ATP [cytosol] <-> Mn2+ [cytosol] + ADP [cytosol] + Phosphate [cytosol] + H+ [cytosol]. Abc-Type Manganese Permease Complex (EC 3.6.3.35, 3.A.1.15.-, 7.2.2.c), no gene assigned.
- 2 L-Phenylalanine [extracellular] + 2 H+ [extracellular] <-> 2 L-Phenylalanine [cytosol] + 2 H+ [cytosol]. Cotransport of L-phenylalanine and H+, no gene assigned.
- H2O [extracellular] + ATP [cytosol] + Mg [extracellular] -> ADP [cytosol] + Phosphate [cytosol] + H+ [cytosol] + Mg [cytosol]. Mg2+-Importing Atpase (EC 3.6.3.2, 7.2.2.m), no gene assigned.
- 3 ADP [cytosol] + 3 Phosphate [extracellular] + 14 H+ [extracellular] <-> 3 H2O [cytosol] + 3 ATP [cytosol] + 11 H+ [cytosol]. Light_rxn_2, no gene assigned.
- Pyridoxol [extracellular] <-> Pyridoxol [cytosol]. Vitamin B6 Transport (Plasma Membrane), no gene assigned.
- 2 L-Serine [extracellular] + 2 H+ [extracellular] <-> 2 L-Serine [cytosol] + 2 H+ [cytosol]. Cotransport of L-serine and H+, no gene assigned.
- 2 L-Alanine [extracellular] + 2 H+ [extracellular] <-> 2 L-Alanine [cytosol] + 2 H+ [cytosol]. Cotransport of L-alanine and H+, no gene assigned.
- 2 Glycine [extracellular] + 2 H+ [extracellular] <-> 2 Glycine [cytosol] + 2 H+ [cytosol]. Cotransport of L-glycine and H+, no gene assigned.
- L-Asparagine [extracellular] <-> L-Asparagine [cytosol]. Trans-Rxnbwi-115362.Ce.Maizeexp.Asn_Asn, no gene assigned.
- L-Lysine [extracellular] + H+ [extracellular] <-> L-Lysine [cytosol] + H+ [cytosol]. L-Lysine Transport Out Via Proton Antiport Reversible, no gene assigned.
- H+ [extracellular] + L-Threonine [extracellular] <-> H+ [cytosol] + L-Threonine [cytosol]. Trans-Rxnbwi-115637.Ce.Maizeexp.Thr_Thr, no gene assigned.
- L-Arginine [extracellular] + L-Glutamine [extracellular] <-> L-Arginine [cytosol] + L-Glutamine [cytosol]. sodium independent glutamine/arginine exchange, no gene assigned.
- 2 H+ [extracellular] + 2 L-Cysteine [extracellular] <-> 2 H+ [cytosol] + 2 L-Cysteine [cytosol]. Cotransport of L-cysteine and H+, no gene assigned.
- L-Isoleucine [extracellular] + Na+ [extracellular] <-> L-Isoleucine [cytosol] + Na+ [cytosol]. L-Isoleucine Transport In Via Sodium Symport, no gene assigned.

Subsystem: Transport